B_wexlerae (DriesClose/Validation-PaRMMoSaHN): glucosinolate biosynthesis from hexahomomethionine
Organism: an organism or community that the file does not name
7 reactions and 3 genes.

reaction | equation | compartment | EC | gene rule | PMID
L-Cysteine hydrogen-sulfide-lyase (deaminating; pyruvate-forming) | H2O + L-Cysteine → H+ + Pyruvate + NH3 + H2S | cytosol | 4.4.1.1, 4.2.1.15 | KMAKEL_01360 or KMAKEL_02960 or KMAKEL_12675 | -
L-Cystine L-Cysteine-lyase (deaminating) | H2O + L-Cystine ⇌ Pyruvate + NH3 + Thiocysteine | cytosol | 4.4.1.1, 4.2.1.15 | KMAKEL_01360 or KMAKEL_02960 or KMAKEL_12675 | -
Cystathionine L-homocysteine-lyase (deaminating) | H2O + Cystathionine → Pyruvate + NH3 + Homocysteine | cytosol | 4.4.1.13, 4.4.1.6, 4.4.1.8 | KMAKEL_02960 | -
Selenocystathionine L-homocysteine-lyase (deaminating) | H2O + Selenocystathionine → Pyruvate + NH3 + Selenohomocysteine | cytosol | 4.4.1.13, 4.4.1.6, 4.4.1.8 | KMAKEL_02960 | -
S-Alkyl-L-cysteine alkylthiol-lyase (deaminating) | H2O + H+ + S-Alkyl-L-cysteine → Pyruvate + NH3 + Alkyl thiol | cytosol | 4.4.1.13, 4.4.1.6, 4.4.1.8 | KMAKEL_02960 | -
RS-CH2-CH(NH3+)COO- thiol-lyase (deaminating) | H2O + H+ + S-Aryl-L-cysteine → Pyruvate + NH3 + RSH | cytosol | 4.4.1.13, 4.4.1.6, 4.4.1.8 | KMAKEL_02960 | -
L-cystathionine L-homocysteine-lyase (deaminating; pyruvate-forming) | H2O + (2R)-2-azaniumyl-4-{[(2R)-2-azaniumyl-2-carboxylatoethyl]sulfanyl}butanoate → Pyruvate + NH3 + Homocysteine | cytosol | 4.4.1.13, 4.4.1.6, 4.4.1.8 | KMAKEL_02960 | -

Genes: KMAKEL_01360, KMAKEL_02960, KMAKEL_12675